Path2Models BMID000000142590: Phosphonate and phosphinate metabolism
Organism: Corynebacterium pseudotuberculosis 31
2 reactions and 2 genes.
The model assigns no subsystems; reactions are grouped by the KEGG pathway of their KEGG reaction, so a group may be only a fragment of its pathway. Arrows are two-way because the pipeline did not curate directions.

1. Phosphonoacetate phosphonohydrolase (MNXR6705_i), EC 3.11.1.2
   H2O + hydrogen phosphonatoacetate(2-) <-> H(+) + acetate + phosphate  (intracellular)
   Genes: Cp31_0755

2. acetyl-CoA:demethylphosphinothricin N-acetyltransferase (MNXR18463_i), EC 2.3.1.-
   H(+) + CoA + N-acetyl demethylphosphinothricin <-> acetyl-CoA(4-) + demethyl-phosphinothricin  (intracellular)
   Genes: Cp31_0740